Burkholderia.gladioli_4_model (LanCong07/maize): Aromatic Compounds Degradation, B Ketoadipate pathway
Organism: Burkholderia gladioli
7 reactions and 2 genes.
The model file names no subsystems; reactions are grouped by the subsystem or pathway that their identifiers have in BiGG, VMH, KEGG or MetaCyc, so a group may be only a fragment of its pathway.

reaction | equation | compartment | EC | gene rule | PMID
Dehydroshikimate dehydratase | 3-Dehydroshikimate -> 3,4-Dihydroxybenzoate + H2O | cytosol | 4.2.1.118 | bin2_fa_11 | -
Protocatechuate 3 4 dioxygenase | 3,4-Dihydroxybenzoate + O2 -> Cis,cis-Butadiene-1,2,4-tricarboxylate + 2 H+ | cytosol | 1.13.11.3 | - | -
3 carboxy cis cis muconate cycloisomerase | Cis,cis-Butadiene-1,2,4-tricarboxylate + H+ -> 4-Carboxymuconolactone | cytosol | 5.5.1.2 | - | -
3-oxoadipate enol-lactone hydrolase | 5-Oxo-4,5-dihydrofuran-2-acetate + H2O -> 3-Oxoadipate + H+ | cytosol | 3.1.1.24 | - | -
3-oxoadipate CoA-transferase | 3-Oxoadipate + Succinyl-CoA -> 3-Oxoadipyl-CoA + Succinate | cytosol | 2.8.3.6 | - | -
VanillinNAD oxidoreductase | H2O + NAD+ + Vanillin -> 2 H+ + NADH + Vanillate | cytosol | 1.2.1.67 | bin2_fa_25 | -
Vanillateoxygen oxidoreductase  demethylating | H+ + NADH + O2 + Vanillate -> 3,4-Dihydroxybenzoate + Formaldehyde + H2O + NAD+ | cytosol | 1.14.13.82 | - | -

Genes: bin2_fa_11, bin2_fa_25